EMBL GEMs Helicobacter trogontum ATCC 700114: Lysine metabolism
Organism: Helicobacter trogontum ATCC 700114
6 reactions and 2 genes.
The model file names no subsystems; reactions are grouped by the subsystem or pathway that their identifiers have in BiGG, VMH, KEGG or MetaCyc, so a group may be only a fragment of its pathway.

reaction | equation | compartment | EC | gene rule | PMID
Lysine oxygenase | L-Lysine + O2 → CO2 + H+ + H2O + 5-Aminopentanamide | cytosol | 1.13.12.2 | - | -
APENTAMAH | H2O + 5-Aminopentanamide → 5-Aminopentanoate + Ammonia | cytosol | 3.5.1.30 | - | -
5-aminopentanoate:2-oxoglutarate aminotransferase | 2-Oxoglutarate + 5-Aminopentanoate ⇌ L-Glutamate + 5-Oxopentanoate | cytosol | 2.6.1.48 | - | -
Glutarate-semialdehyde:NAD+ oxidoreductase | H2O + Nicotinamide adenine dinucleotide + 5-Oxopentanoate → 2 H+ + Nicotinamide adenine dinucleotide - reduced + Glutarate | cytosol | 1.2.1.20 | WP_034346372.1 | -
Glutaryl-CoA synthetase | ATP + Coenzyme A + Glutarate → ADP + Phosphate + Glutaryl-CoA | cytosol | 6.2.1.6 | WP_034322981.1 | -
Glutaryl-CoA dehydrogenase (citosol) | Flavin adenine dinucleotide oxidized + H+ + Glutaryl-CoA → Crotonoyl-CoA + CO2 + Flavin adenine dinucleotide reduced | cytosol | 1.3.99.7 | - | -

Genes: WP_034322981.1, WP_034346372.1